Cobalamin transport and metabolism - Rhodopseudomonas palustris TIE-1
KEGG pathway rpt04980
Organism: Rhodopseudomonas palustris TIE-1 (Prokaryotes > Bacteria > Alphaproteobacteria > Rhodopseudomonas)
The steps and any description are KEGG's general ones. This genome's genes are matched to them by orthology.
Class: Organismal Systems > Digestive system

Interactions and regulation (reference wiring, genes placed by orthology)
- Key: -> activation, -| inhibition, => induced expression, =| repressed expression, --- binding, -+- dissociation, ..> indirect effect, -/- lost interaction, ... state change.
- Rpal_5233 [MMAB] -> Cob(II)alamin (binding/association)
- Cobamide coenzyme -> Rpal_2039 [MUT]/Rpal_2041 [MUT]
- Cobamide coenzyme --- Rpal_2033 [MMAA]
- Rpal_2033 [MMAA] --- Rpal_2039 [MUT]/Rpal_2041 [MUT]

Genes
- Rpal_5233: ATP/cobalamin adenosyltransferase [K00798; EC 2.5.1.17]
- Rpal_2033: LAO/AO transport system ATPase [K07588; EC 3.6.5.-]
- Rpal_2039: methylmalonyl-CoA mutase, large subunit [K01847; EC 5.4.99.2]
- Rpal_2041: Methylmalonyl-CoA mutase [K01847; EC 5.4.99.2]
- Rpal_4224: methionine synthase [K00548; EC 2.1.1.13]
